AGORA2 Staphylococcus aureus M1556: Pyruvate metabolism
Organism: Staphylococcus aureus M1556
22 reactions and 26 genes.

reaction | equation | compartment | EC | gene rule | PMID
aldehyde dehydrogenase (aminoacetaldehyde, nad[c]) | Aminoacetaldehyde + H2O + NAD+ ⇌ Glycine + 2 H+ + NADH | cytosol | 1.2.1.3 | UEM_RS14375 or UEM_RS13475 | -
acetoin dehydrogenase | (R)-Acetoin + NAD+ → Diacetyl + H+ + NADH | cytosol | 1.1.1.5 | UEM_RS04445 | -
2-Oxogluterate synthase | CO2 + NADH + Succinyl-CoA → 2-Oxoglutarate + CoA + NAD+ | cytosol | 1.2.4.2, 1.8.1.4, 2.3.1.61 | UEM_RS10500 or UEM_RS10495 | -
alcohol dehydrogenase (glycerol) | D-Glyceraldehyde + H+ + NADH ⇌ Glycerol + NAD+ | cytosol | 1.1.1.1 | UEM_RS06730 or UEM_RS04555 | -
Dihydroxyacetone phosphotransferase | glycerone + Phosphoenolpyruvate → Dihydroxyacetone phosphate + Pyruvate | cytosol | 2.7.1.121 | UEM_RS06950 or UEM_RS06950 or UEM_RS06945 or UEM_RS06940 | -
D-Lactate Dehydrogenase | D-lactate + NAD+ ⇌ H+ + NADH + Pyruvate | cytosol | 1.1.1.28 | UEM_RS16520 or UEM_RS16340 | -
pyruvate formate lyase | CoA + Pyruvate → Acetyl-CoA + Formate | cytosol | 2.3.1.54 | UEM_RS04935 or UEM_RS04940 | -
acetaldehyde dehydrogenase (acetylating) | Acetaldehyde + CoA + NAD+ ⇌ Acetyl-CoA + H+ + NADH | cytosol | 1.2.1.10 | UEM_RS04555 | -
Acetyl-CoA:carbon-dioxide ligase (ADP-forming) | Acetyl-CoA + Carboxybiotin-carboxyl-carrier protein → Holocarboxylase (biotin covalent bound to Lys residue of apoC) + Malonyl-CoA | cytosol | 6.4.1.2 | UEM_RS11920 and UEM_RS11915 | -
phosphotransacetylase | Acetyl-CoA + phosphate ⇌ Acetyl phosphate + CoA | cytosol | 2.3.1.8 | UEM_RS06645 | -
acetate kinase | Acetate + ATP ⇌ Acetyl phosphate + ADP | cytosol | 2.7.2.1 | UEM_RS11970 | -
acylphosphatase (2) | Acetyl phosphate + H2O → Acetate + H+ + phosphate | cytosol | 3.6.1.7 | UEM_RS10455 | -
pyruvate oxidase | H2O + Pyruvate + Ubiquinone-8 → Acetate + CO2 + Ubiquinol-8 | cytosol | 1.2.2.2 | UEM_RS16420 or UEM_RS16420 | -
pyruvate decarboxylase | H+ + Pyruvate → Acetaldehyde + CO2 | cytosol | 4.1.1.1 | UEM_RS04750 | -
Hydroxyacylglutathione Hydrolase | H2O + (R)-S-lactoylglutathionate(1-) → Reduced glutathione + H+ + D-lactate | cytosol | 3.1.2.6 | UEM_RS11130 | -
D-Lactate dehydrogenase irreversible | 2 Ferricytochrome c + D-lactate → 2 Ferrocytochrome C + 2 H+ + Pyruvate | cytosol | 1.1.2.4, 1.1.2.5 | UEM_RS16340 or UEM_RS16520 | -
D-lactate dehydrogenase | D-lactate + Ubiquinone-8 → Pyruvate + Ubiquinol-8 | cytosol | 1.1.2.4 | UEM_RS16340 or UEM_RS16520 | -
Lactaldehyde Dehydrogenase | H2O + (S)-lactaldehyde + NAD+ → 2 H+ + L-lactate + NADH | cytosol | 1.2.1.22 | UEM_RS04650 | -
L-Lactate dehydrogenase, irreversible | 2 Ferricytochrome c + L-lactate → 2 Ferrocytochrome C + 2 H+ + Pyruvate | cytosol | - | UEM_RS05010 or UEM_RS16735 | -
L-Lactate dehydrogenase (ubiquinone) | L-lactate + Ubiquinone-8 → Pyruvate + Ubiquinol-8 | cytosol | 1.1.2.3 | UEM_RS16735 or UEM_RS05010 | -
L-Lactate dehydrogenase (menaquinone) | L-lactate + Menaquinone 8 → Menaquinol 8 + Pyruvate | cytosol | 1.1.2.3 | UEM_RS05010 or UEM_RS16735 | -
Malic Enzyme (NADP) | L-malate + NADP+ → CO2 + NADPH + Pyruvate | cytosol | 1.1.1.40 | UEM_RS11925 | -

Genes: UEM_RS14375, UEM_RS13475, UEM_RS04555, UEM_RS11920, UEM_RS11915, UEM_RS11970, UEM_RS04445, UEM_RS10455, UEM_RS10500, UEM_RS10495, UEM_RS06730, UEM_RS06950, UEM_RS06945, UEM_RS06940, UEM_RS16340, UEM_RS16520, UEM_RS11130, UEM_RS04650, UEM_RS05010, UEM_RS16735, UEM_RS11925, UEM_RS04935, UEM_RS04940, UEM_RS16420, UEM_RS06645, UEM_RS04750